A KEGG organism pathway
Organism: Virgibacillus sp. MSP4-1 (Prokaryotes > Bacteria > Bacilli > Virgibacillus)
The steps and any description are KEGG's general ones. This genome's genes are matched to them by orthology.

## Reactions
- 4-Methylcatechol => 2-Hydroxy-5-methyl-cis,cis-muconic semialdehyde. 4-Methylcatechol + Oxygen <=> 2-Hydroxy-5-methyl-cis,cis-muconic semialdehyde (R05295, EC 1.13.11.2). Catalysed by catechol 2,3-dioxygenase: GWK91_14260.
- 2,3-Dihydroxytoluene => 2-Hydroxy-6-keto-2,4-heptadienoate. 2,3-Dihydroxytoluene + Oxygen <=> 2-Hydroxy-6-keto-2,4-heptadienoate (R04089, EC 1.13.11.2). Catalysed by catechol 2,3-dioxygenase: GWK91_14260.

The pathway described above: Xylene degradation - Virgibacillus sp. MSP4-1
KEGG pathway vim00622
Class: Metabolism > Xenobiotics biodegradation and metabolism
